# Cardiolipin Biosynthesis CL(22:6(4Z,7Z,10Z,13Z,16Z,19Z)/20:5(5Z,8Z,11Z,14Z,17Z)/18:4(6Z,9Z,12Z,15Z)/16:0) (SMP0338632)

Organism: Mus musculus
Category: Metabolite Pathway / Metabolic

## Description
Cardiolipin (CL) is an important component of the inner mitochondrial membrane where it constitutes about 20% of the total lipid composition. It is essential for the optimal function of numerous enzymes that are involved in mitochondrial energy metabolism (Wikipedia). Cardiolipin biosynthesis occurs mainly in the mitochondria, but there also exists an alternative synthesis route for CDP-diacylglycerol that takes place in the endoplasmic reticulum. This second route may supplement this pathway. All membrane-localized enzymes are coloured dark green in the image. First, dihydroxyacetone phosphate (or glycerone phosphate) from glycolysis is used by the cytosolic enzyme glycerol-3-phosphate dehydrogenase [NAD(+)] to synthesize sn-glycerol 3-phosphate. Second, the mitochondrial outer membrane enzyme glycerol-3-phosphate acyltransferase esterifies an acyl-group to the sn-1 position of sn-glycerol 3-phosphate to form 1-acyl-sn-glycerol 3-phosphate (lysophosphatidic acid or LPA). Third, the enzyme 1-acyl-sn-glycerol-3-phosphate acyltransferase converts LPA into phosphatidic acid (PA or 1,2-diacyl-sn-glycerol 3-phosphate) by esterifying an acyl-group to the sn-2 position of the glycerol backbone. PA is then transferred to the inner mitochondrial membrane to continue cardiolipin synthesis. Fourth, magnesium-dependent phosphatidate cytidylyltransferase catalyzes the conversion of PA into CDP-diacylglycerol. Fifth, CDP-diacylglycerol--glycerol-3-phosphate 3-phosphatidyltransferase synthesizes phosphatidylglycerophosphate (PGP). Sixth, phosphatidylglycerophosphatase and protein-tyrosine phosphatase dephosphorylates PGP to form phosphatidylglycerol (PG). Last, cardiolipin synthase catalyzes the synthesis of cardiolipin by transferring a phosphatidyl group from a second CDP-diacylglycerol to PG. It requires a divalent metal cation cofactor.

## Reactions among these elements
1. Dihydroxyacetone phosphate + NADH => Glycerol 3-phosphate + NAD; catalyst: Glycerol-3-phosphate dehydrogenase [NAD(+)], cytoplasmic (Gpd1)
2. Docosahexaenoyl-CoA + Glycerol 3-phosphate => Coenzyme A + LysoPA(22:6(4Z,7Z,10Z,13Z,16Z,19Z)/0:0); catalyst: Glycerol-3-phosphate acyltransferase (Gpam)

## Proteins
Glycerol-3-phosphate dehydrogenase [NAD(+)], cytoplasmic (Gpd1, P13707); Glycerol-3-phosphate dehydrogenase [NAD(+)], cytoplasmic (Gpd1, Q5DTS5); 1-Acyl-sn-glycerol-3-phosphate acyltransferase epsilon (Agpat5, Q9D1E8); 1-acyl-sn-glycerol-3-phosphate acyltransferase epsilon (Agpat5, Q8CGN6); Phosphatidate cytidylyltransferase 2 (Cds2, Q99L43); Phosphatidate cytidylyltransferase 2 (Cds2, Q6NSU1); CDP-diacylglycerol--glycerol-3-phosphate 3-phosphatidyltransferase, mitochondrial (Pgs1, Q8BHF7); CDP-diacylglycerol--glycerol-3-phosphate 3-phosphatidyltransferase, mitochondrial (Pgs1, Q8R4R7); Phosphatidylglycerophosphatase and protein-tyrosine phosphatase 1 (Ptpmt1, Q66GT5); Phosphatidylglycerophosphatase and protein-tyrosine phosphatase 1 (Ptpmt1, Q9D622); Glycerol-3-phosphate acyltransferase; Cardiolipin synthase

## Genes in the diagram
Gpam, Crls1

## Metabolites
Coenzyme A; Cytidine monophosphate; Cytidine triphosphate; Dihydroxyacetone phosphate; Docosahexaenoyl-CoA; Eicosapentaenoyl-CoA; Glycerol 3-phosphate; Hydrogen Ion; LysoPA(22:6(4Z,7Z,10Z,13Z,16Z,19Z)/0:0); NAD; NADH; PA(22:6(4Z,7Z,10Z,13Z,16Z,19Z)/20:5(5Z,8Z,11Z,14Z,17Z)); PG(16:0/16:0); Phosphate; Pyrophosphate; Water

## References
PMID 3027100, PMID 3755721, PMID 3015943, PMID 1721057, PMID 16682971, PMID 16141072